One subsystem of acetateaerobicNH4 (SBRG/MetPath), a genome-scale metabolic model of Escherichia coli str. K-12 substr. MG1655: 134 reactions and 53 genes.

- Acetoacetyl-ACP + H+ + Nicotinamide adenine dinucleotide phosphate - reduced <-> (3R)-3-Hydroxyacyl-[acyl-carrier protein] + Nicotinamide adenine dinucleotide phosphate in the cytosol. 3-oxoacyl-[acyl-carrier-protein] reductase (n-C4:0) (EC 1.1.1.100), encoded by fabG [b1093].
- (3R)-3-Hydroxyacyl-[acyl-carrier protein] -> But-2-enoyl-[acyl-carrier protein] + H2O in the cytosol. 3-hydroxyacyl-[acyl-carrier-protein] dehydratase (n-C4:0) (EC 4.2.1.58), encoded by fabA [b0954] or fabZ [b0180].
- But-2-enoyl-[acyl-carrier protein] + H+ + Nicotinamide adenine dinucleotide - reduced -> Butyryl-ACP (n-C4:0ACP) + Nicotinamide adenine dinucleotide in the cytosol. Enoyl-[acyl-carrier-protein] reductase (NADH) (n-C4:0) (EC 2.3.1.-), encoded by fabI [b1288].
- Butyryl-ACP (n-C4:0ACP) + H+ + Malonyl-[acyl-carrier protein] -> 3-Oxohexanoyl-[acyl-carrier protein] + Acyl carrier protein + CO2 in the cytosol. 3-oxoacyl-[acyl-carrier-protein] synthase (n-C6:0) (EC 2.3.1.86), encoded by fabF [b1095] or fabB [b2323].
- 3-Oxohexanoyl-[acyl-carrier protein] + H+ + Nicotinamide adenine dinucleotide phosphate - reduced <-> (R)-3-Hydroxyhexanoyl-[acyl-carrier protein] + Nicotinamide adenine dinucleotide phosphate in the cytosol. 3-oxoacyl-[acyl-carrier-protein] reductase (n-C6:0) (EC 1.1.1.100, 2.3.1.-, 2.3.1.85), encoded by fabG [b1093].
- (R)-3-Hydroxyhexanoyl-[acyl-carrier protein] -> H2O + Trans-Hex-2-enoyl-[acyl-carrier protein] in the cytosol. 3-hydroxyacyl-[acyl-carrier-protein] dehydratase (n-C6:0) (EC 2.3.1.-, 2.3.1.85, 2.3.1.86), encoded by fabA [b0954] or fabZ [b0180].
- H+ + Nicotinamide adenine dinucleotide - reduced + Trans-Hex-2-enoyl-[acyl-carrier protein] -> Hexanoyl-ACP (n-C6:0ACP) + Nicotinamide adenine dinucleotide in the cytosol. Enoyl-[acyl-carrier-protein] reductase (NADH) (n-C6:0) (EC 2.3.1.-), encoded by fabI [b1288].
- H+ + Hexanoyl-ACP (n-C6:0ACP) + Malonyl-[acyl-carrier protein] -> 3-Oxooctanoyl-[acyl-carrier protein] + Acyl carrier protein + CO2 in the cytosol. 3-oxoacyl-[acyl-carrier-protein] synthase (n-C8:0) (EC 2.3.1.86), encoded by fabB [b2323] or fabF [b1095].
- 3-Oxooctanoyl-[acyl-carrier protein] + H+ + Nicotinamide adenine dinucleotide phosphate - reduced <-> (R)-3-Hydroxyoctanoyl-[acyl-carrier protein] + Nicotinamide adenine dinucleotide phosphate in the cytosol. 3-oxoacyl-[acyl-carrier-protein] reductase (n-C8:0) (EC 1.1.1.100, 2.3.1.-, 2.3.1.85), encoded by fabG [b1093].
- (R)-3-Hydroxyoctanoyl-[acyl-carrier protein] -> H2O + Trans-Oct-2-enoyl-[acyl-carrier protein] in the cytosol. 3-hydroxyacyl-[acyl-carrier-protein] dehydratase (n-C8:0) (EC 2.3.1.-, 2.3.1.85, 2.3.1.86), encoded by fabA [b0954] or fabZ [b0180].
- H+ + Nicotinamide adenine dinucleotide - reduced + Trans-Oct-2-enoyl-[acyl-carrier protein] -> Nicotinamide adenine dinucleotide + Octanoyl-ACP (n-C8:0ACP) in the cytosol. Enoyl-[acyl-carrier-protein] reductase (NADH) (n-C8:0) (EC 2.3.1.-), encoded by fabI [b1288].
- H+ + Malonyl-[acyl-carrier protein] + Octanoyl-ACP (n-C8:0ACP) -> 3-Oxodecanoyl-[acyl-carrier protein] + Acyl carrier protein + CO2 in the cytosol. 3-oxoacyl-[acyl-carrier-protein] synthase (n-C10:0) (EC 2.3.1.86), encoded by fabB [b2323] or fabF [b1095].
- 3-Oxodecanoyl-[acyl-carrier protein] + H+ + Nicotinamide adenine dinucleotide phosphate - reduced <-> (R)-3-Hydroxydecanoyl-[acyl-carrier protein] + Nicotinamide adenine dinucleotide phosphate in the cytosol. 3-oxoacyl-[acyl-carrier-protein] reductase (n-C10:0) (EC 1.1.1.100, 2.3.1.-, 2.3.1.85), encoded by fabG [b1093].
- (R)-3-Hydroxydecanoyl-[acyl-carrier protein] -> H2O + Trans-Dec-2-enoyl-[acyl-carrier protein] in the cytosol. 3-hydroxyacyl-[acyl-carrier-protein] dehydratase (n-C10:0) (EC 2.3.1.-, 2.3.1.85, 2.3.1.86), encoded by fabA [b0954] or fabZ [b0180].
- H+ + Nicotinamide adenine dinucleotide - reduced + Trans-Dec-2-enoyl-[acyl-carrier protein] -> Decanoyl-ACP (n-C10:0ACP) + Nicotinamide adenine dinucleotide in the cytosol. Enoyl-[acyl-carrier-protein] reductase (NADH) (n-C10:0) (EC 2.3.1.-), encoded by fabI [b1288].
- Decanoyl-ACP (n-C10:0ACP) + H+ + Malonyl-[acyl-carrier protein] -> 3-Oxododecanoyl-[acyl-carrier protein] + Acyl carrier protein + CO2 in the cytosol. 3-oxoacyl-[acyl-carrier-protein] synthase (n-C12:0) (EC 2.3.1.86), encoded by fabF [b1095] or fabB [b2323].
- 3-Oxododecanoyl-[acyl-carrier protein] + H+ + Nicotinamide adenine dinucleotide phosphate - reduced <-> (R)-3-Hydroxydodecanoyl-[acyl-carrier protein] + Nicotinamide adenine dinucleotide phosphate in the cytosol. 3-oxoacyl-[acyl-carrier-protein] reductase (n-C12:0) (EC 1.1.1.100, 2.3.1.-, 2.3.1.85), encoded by fabG [b1093].
- (R)-3-Hydroxydodecanoyl-[acyl-carrier protein] -> H2O + Trans-Dodec-2-enoyl-[acyl-carrier protein] in the cytosol. 3-hydroxyacyl-[acyl-carrier-protein] dehydratase (n-C12:0) (EC 2.3.1.-, 2.3.1.85, 2.3.1.86), encoded by fabZ [b0180] or fabA [b0954].
- H+ + Nicotinamide adenine dinucleotide - reduced + Trans-Dodec-2-enoyl-[acyl-carrier protein] -> Dodecanoyl-ACP (n-C12:0ACP) + Nicotinamide adenine dinucleotide in the cytosol. Enoyl-[acyl-carrier-protein] reductase (NADH) (n-C12:0) (EC 2.3.1.-), encoded by fabI [b1288].
- Dodecanoyl-ACP (n-C12:0ACP) + H+ + Malonyl-[acyl-carrier protein] -> 3-Oxotetradecanoyl-[acyl-carrier protein] + Acyl carrier protein + CO2 in the cytosol. 3-oxoacyl-[acyl-carrier-protein] synthase (n-C14:0) (EC 2.3.1.86), encoded by fabB [b2323] or fabF [b1095].
- 3-Oxotetradecanoyl-[acyl-carrier protein] + H+ + Nicotinamide adenine dinucleotide phosphate - reduced <-> (R)-3-Hydroxytetradecanoyl-[acyl-carrier protein] + Nicotinamide adenine dinucleotide phosphate in the cytosol. 3-oxoacyl-[acyl-carrier-protein] reductase (n-C14:0) (EC 1.1.1.100, 2.3.1.-, 2.3.1.85), encoded by fabG [b1093].
- (R)-3-Hydroxytetradecanoyl-[acyl-carrier protein] -> H2O + Trans-Tetradec-2-enoyl-[acyl-carrier protein] in the cytosol. 3-hydroxyacyl-[acyl-carrier-protein] dehydratase (n-C14:0) (EC 2.3.1.-, 2.3.1.85, 2.3.1.86), encoded by fabA [b0954] or fabZ [b0180].
- H+ + Nicotinamide adenine dinucleotide - reduced + Trans-Tetradec-2-enoyl-[acyl-carrier protein] -> Myristoyl-ACP (n-C14:0ACP) + Nicotinamide adenine dinucleotide in the cytosol. Enoyl-[acyl-carrier-protein] reductase (NADH) (n-C14:0) (EC 2.3.1.-), encoded by fabI [b1288].
- H+ + Malonyl-[acyl-carrier protein] + Myristoyl-ACP (n-C14:0ACP) -> 3-Oxohexadecanoyl-[acyl-carrier protein] + Acyl carrier protein + CO2 in the cytosol. 3-oxoacyl-[acyl-carrier-protein] synthase (n-C16:0) (EC 2.3.1.86), encoded by fabB [b2323] or fabF [b1095].
- 3-Oxohexadecanoyl-[acyl-carrier protein] + H+ + Nicotinamide adenine dinucleotide phosphate - reduced <-> R-3-hydroxypalmitoyl-[acyl-carrier protein] + Nicotinamide adenine dinucleotide phosphate in the cytosol. 3-oxoacyl-[acyl-carrier-protein] reductase (n-C16:0) (EC 1.1.1.100, 2.3.1.-, 2.3.1.85), encoded by fabG [b1093].
- R-3-hydroxypalmitoyl-[acyl-carrier protein] -> H2O + Trans-Hexadec-2-enoyl-[acyl-carrier protein] in the cytosol. 3-hydroxyacyl-[acyl-carrier-protein] dehydratase (n-C16:0) (EC 2.3.1.-, 2.3.1.85, 2.3.1.86), encoded by fabA [b0954] or fabZ [b0180].
- H+ + Nicotinamide adenine dinucleotide - reduced + Trans-Hexadec-2-enoyl-[acyl-carrier protein] -> Nicotinamide adenine dinucleotide + Palmitoyl-ACP (n-C16:0ACP) in the cytosol. Enoyl-[acyl-carrier-protein] reductase (NADH) (n-C16:0) (EC 1.3.1.9), encoded by fabI [b1288].
- H+ + Malonyl-[acyl-carrier protein] + Palmitoyl-ACP (n-C16:0ACP) -> 3-Oxooctadecanoyl-[acyl-carrier protein] + Acyl carrier protein + CO2 in the cytosol. 3-oxoacyl-[acyl-carrier-protein] synthase (n-C18:0) (EC 2.3.1.41), encoded by fabF [b1095] or fabB [b2323].
- 3-Oxooctadecanoyl-[acyl-carrier protein] + H+ + Nicotinamide adenine dinucleotide phosphate - reduced <-> (R)-3-Hydroxyoctadecanoyl-[acyl-carrier protein] + Nicotinamide adenine dinucleotide phosphate in the cytosol. 3-oxoacyl-[acyl-carrier-protein] reductase (n-C18:0) (EC 1.1.1.100), encoded by fabG [b1093].
- (R)-3-Hydroxyoctadecanoyl-[acyl-carrier protein] -> H2O + Trans-octadec-2-enoyl-[acyl-carrier protein] in the cytosol. 3-hydroxyacyl-[acyl-carrier-protein] dehydratase (n-C18:0) (EC 2.3.1.-, 4.2.1.-, 4.2.1.61), encoded by fabA [b0954] or fabZ [b0180].
- H+ + Nicotinamide adenine dinucleotide - reduced + Trans-octadec-2-enoyl-[acyl-carrier protein] -> Nicotinamide adenine dinucleotide + Octadecanoyl-ACP (n-C18:0ACP) in the cytosol. Enoyl-[acyl-carrier-protein] reductase (NADH) (n-C18:0) (EC 1.3.1.9), encoded by fabI [b1288].
- H+ + Nicotinamide adenine dinucleotide phosphate - reduced + Trans-octadec-2-enoyl-[acyl-carrier protein] -> Nicotinamide adenine dinucleotide phosphate + Octadecanoyl-ACP (n-C18:0ACP) in the cytosol. Enoyl-[acyl-carrier-protein] reductase (NADPH) (n-C18:0) (EC 1.3.1.10), encoded by fabI [b1288].
- Acyl carrier protein + ATP + Tetradecanoate (n-C14:0) -> AMP + Myristoyl-ACP (n-C14:0ACP) + Diphosphate in the cytosol. Acyl-[acyl-carrier-protein] synthetase (n-C14:0) (EC 6.2.1.20), encoded by aas [b2836] and acpP [b1094].
- H2O + Myristoyl-ACP (n-C14:0ACP) -> Acyl carrier protein + H+ + Tetradecanoate (n-C14:0) in the cytosol. Fatty-acyl-ACP hydrolase (EC 3.1.2.14), encoded by acpH [b0404].
- Acyl carrier protein + ATP + Tetradecenoate (n-C14:1) -> AMP + Diphosphate + Cis-tetradec-7-enoyl-[acyl-carrier protein] (n-C14:1) in the cytosol. Acyl-[acyl-carrier-protein] synthetase  (n-C14:1) (EC 6.2.1.20), encoded by aas [b2836] and acpP [b1094].
- H+ + Malonyl-[acyl-carrier protein] + Cis-tetradec-7-enoyl-[acyl-carrier protein] (n-C14:1) -> 3-oxo-cis-palm-9-eoyl-[acyl-carrier protein] + Acyl carrier protein + CO2 in the cytosol. 3-oxoacyl-[acyl-carrier-protein] synthase (n-C16:1) (EC 2.3.1.41), encoded by fabB [b2323].
- 3-oxo-cis-palm-9-eoyl-[acyl-carrier protein] + H+ + Nicotinamide adenine dinucleotide phosphate - reduced -> (R)-3-hydroxy-cis-palm-9-eoyl-[acyl-carrier protein] + Nicotinamide adenine dinucleotide phosphate in the cytosol. 3-oxoacyl-[acyl-carrier-protein] reductase (n-C16:1) (EC 1.1.1.100), encoded by fabG [b1093].
- (R)-3-hydroxy-cis-palm-9-eoyl-[acyl-carrier protein] -> H2O + Trans-3-cis-9-palmitoleoyl-[acyl-carrier protein] in the cytosol. 3-hydroxyacyl-[acyl-carrier-protein] dehydratase (n-C16:1) (EC 4.2.1.61), encoded by fabZ [b0180] or fabA [b0954].
- H+ + Nicotinamide adenine dinucleotide - reduced + Trans-3-cis-9-palmitoleoyl-[acyl-carrier protein] -> Cis-hexadec-9-enoyl-[acyl-carrier protein] (n-C16:1) + Nicotinamide adenine dinucleotide in the cytosol. Enoyl-[acyl-carrier-protein] reductase (NADH) (n-C16:1) (EC 1.3.1.9), encoded by fabI [b1288].
- H+ + Cis-hexadec-9-enoyl-[acyl-carrier protein] (n-C16:1) + Malonyl-[acyl-carrier protein] -> 3-oxo-cis-vacc-11-enoyl-[acyl-carrier protein] + Acyl carrier protein + CO2 in the cytosol. 3-oxoacyl-[acyl-carrier-protein] synthase (n-C18:1) (EC 2.3.1.179), encoded by fabF [b1095].
- 3-oxo-cis-vacc-11-enoyl-[acyl-carrier protein] + H+ + Nicotinamide adenine dinucleotide phosphate - reduced -> (R)-3-hydroxy-cis-vacc-11-enoyl-[acyl-carrier protein] + Nicotinamide adenine dinucleotide phosphate in the cytosol. 3-oxoacyl-[acyl-carrier-protein] reductase (n-C18:1) (EC 1.1.1.100), encoded by fabG [b1093].
- (R)-3-hydroxy-cis-vacc-11-enoyl-[acyl-carrier protein] -> H2O + Trans-3-cis-11-vacceoyl-[acyl-carrier protein] in the cytosol. 3-hydroxyacyl-[acyl-carrier-protein] dehydratase (n-C18:1) (EC 4.2.1.61), encoded by fabA [b0954] or fabZ [b0180].
- H+ + Nicotinamide adenine dinucleotide - reduced + Trans-3-cis-11-vacceoyl-[acyl-carrier protein] -> Nicotinamide adenine dinucleotide + Cis-octadec-11-enoyl-[acyl-carrier protein] (n-C18:1) in the cytosol. Enoyl-[acyl-carrier-protein] reductase (NADH) (n-C18:1) (EC 1.3.1.9), encoded by fabI [b1288].
- H+ + Nicotinamide adenine dinucleotide phosphate - reduced + Trans-3-cis-11-vacceoyl-[acyl-carrier protein] -> Nicotinamide adenine dinucleotide phosphate + Cis-octadec-11-enoyl-[acyl-carrier protein] (n-C18:1) in the cytosol. Enoyl-[acyl-carrier-protein] reductase (NADPH) (n-C18:1) (EC 1.3.1.10), encoded by fabI [b1288].
- Acyl carrier protein + ATP + Hexadecanoate (n-C16:0) -> AMP + Palmitoyl-ACP (n-C16:0ACP) + Diphosphate in the cytosol. Acyl-[acyl-carrier-protein] synthetase  (n-C16:0) (EC 6.2.1.20), encoded by aas [b2836] and acpP [b1094].
- H2O + Palmitoyl-ACP (n-C16:0ACP) -> Acyl carrier protein + H+ + Hexadecanoate (n-C16:0) in the cytosol. Fatty-acyl-ACP hydrolase (EC 3.1.2.14), encoded by acpH [b0404].
- Acyl carrier protein + ATP + Hexadecenoate (n-C16:1) -> AMP + Cis-hexadec-9-enoyl-[acyl-carrier protein] (n-C16:1) + Diphosphate in the cytosol. Acyl-[acyl-carrier-protein] synthetase  (n-C16:1), encoded by aas [b2836] and acpP [b1094].
- H2O + Cis-hexadec-9-enoyl-[acyl-carrier protein] (n-C16:1) -> Acyl carrier protein + H+ + Hexadecenoate (n-C16:1) in the cytosol. Fatty-acyl-ACP hydrolase (EC 3.1.2.14), encoded by acpH [b0404].
- Acyl carrier protein + ATP + Octadecenoate (n-C18:1) -> AMP + Cis-octadec-11-enoyl-[acyl-carrier protein] (n-C18:1) + Diphosphate in the cytosol. Acyl-[acyl-carrier-protein] synthetase  (n-C18:1), encoded by aas [b2836] and acpP [b1094].
- Acyl carrier protein + ATP + Octadecanoate (n-C18:0) -> AMP + Octadecanoyl-ACP (n-C18:0ACP) + Diphosphate in the cytosol. Acyl-[acyl-carrier-protein] synthetase  (n-C18:0) (EC 6.2.1.20), encoded by aas [b2836] and acpP [b1094].
- Acyl carrier protein + ATP + Dodecanoate (n-C12:0) -> AMP + Dodecanoyl-ACP (n-C12:0ACP) + Diphosphate in the cytosol. Acyl-[acyl-carrier-protein] synthetase  (n-C12:0) (EC 6.2.1.), encoded by aas [b2836] and acpP [b1094].
- Dodecanoyl-ACP (n-C12:0ACP) + H2O -> Acyl carrier protein + Dodecanoate (n-C12:0) + H+ in the cytosol. Fatty-acyl-ACP hydrolase (EC 3.1.2.21), encoded by acpH [b0404].
- Acyl carrier protein + ATP + Decanoate (n-C10:0) -> AMP + Decanoyl-ACP (n-C10:0ACP) + Diphosphate in the cytosol. Acyl-[acyl-carrier-protein] synthetase  (n-C10:0) (EC 6.2.1.20), encoded by aas [b2836] and acpP [b1094].
- Decanoyl-ACP (n-C10:0ACP) + H2O -> Acyl carrier protein + Decanoate (n-C10:0) + H+ in the cytosol. Fatty-acyl-ACP hydrolase (EC 3.1.2.21), encoded by acpH [b0404].
- Acyl carrier protein + ATP + Octanoate (n-C8:0) -> AMP + Octanoyl-ACP (n-C8:0ACP) + Diphosphate in the cytosol. Acyl-[acyl-carrier-protein] synthetase  (n-C8:0) (EC 6.2.1.), encoded by aas [b2836] and acpP [b1094].
- H2O + Octanoyl-ACP (n-C8:0ACP) -> Acyl carrier protein + H+ + Octanoate (n-C8:0) in the cytosol. Fatty-acyl-ACP hydrolase (EC 3.1.2.21), encoded by acpH [b0404].
- H+ + Nicotinamide adenine dinucleotide phosphate - reduced + Trans-3-cis-9-palmitoleoyl-[acyl-carrier protein] -> Cis-hexadec-9-enoyl-[acyl-carrier protein] (n-C16:1) + Nicotinamide adenine dinucleotide phosphate in the cytosol. Enoyl-[acyl-carrier-protein] reductase (NADPH) (n-C16:1) (EC 1.3.1.10), encoded by fabI [b1288].
- H2O + Cis-tetradec-7-enoyl-[acyl-carrier protein] (n-C14:1) -> Acyl carrier protein + H+ + Tetradecenoate (n-C14:1) in the cytosol. Fatty-acyl-ACP hydrolase (EC 3.1.2.14), encoded by acpH [b0404].
- H+ + Nicotinamide adenine dinucleotide phosphate - reduced + Trans-Hexadec-2-enoyl-[acyl-carrier protein] -> Nicotinamide adenine dinucleotide phosphate + Palmitoyl-ACP (n-C16:0ACP) in the cytosol. Enoyl-[acyl-carrier-protein] reductase (NADPH) (n-C16:0) (EC 1.3.1.10), encoded by fabI [b1288].
- H+ + Nicotinamide adenine dinucleotide phosphate - reduced + Trans-Tetradec-2-enoyl-[acyl-carrier protein] -> Myristoyl-ACP (n-C14:0ACP) + Nicotinamide adenine dinucleotide phosphate in the cytosol. Enoyl-[acyl-carrier-protein] reductase (NADPH) (n-C14:0) (EC 2.3.1.86), encoded by fabI [b1288].
- H+ + Nicotinamide adenine dinucleotide phosphate - reduced + Trans-Dodec-2-enoyl-[acyl-carrier protein] -> Dodecanoyl-ACP (n-C12:0ACP) + Nicotinamide adenine dinucleotide phosphate in the cytosol. Enoyl-[acyl-carrier-protein] reductase (NADPH) (n-C12:0) (EC 2.3.1.86), encoded by fabI [b1288].
- H+ + Nicotinamide adenine dinucleotide phosphate - reduced + Trans-Dec-2-enoyl-[acyl-carrier protein] -> Decanoyl-ACP (n-C10:0ACP) + Nicotinamide adenine dinucleotide phosphate in the cytosol. Enoyl-[acyl-carrier-protein] reductase (NADPH) (n-C10:0) (EC 2.3.1.86), encoded by fabI [b1288].
- Trans-Dec-2-enoyl-[acyl-carrier protein] <-> Cis-dec-3-enoyl-[acyl-carrier protein] (n-C10:1) in the cytosol. Trans-2-decenoyl-ACP isomerase, encoded by fabA [b0954].
- Cis-dec-3-enoyl-[acyl-carrier protein] (n-C10:1) + H+ + Malonyl-[acyl-carrier protein] -> 3-oxo-cis-dodec-5-enoyl-[acyl-carrier protein] + Acyl carrier protein + CO2 in the cytosol. 3-oxoacyl-[acyl-carrier-protein] synthase (n-C12:1) (EC 2.3.1.41), encoded by fabB [b2323].
- 3-oxo-cis-dodec-5-enoyl-[acyl-carrier protein] + H+ + Nicotinamide adenine dinucleotide phosphate - reduced -> (R)-3-hydroxy-cis-dodec-5-enoyl-[acyl-carrier protein] + Nicotinamide adenine dinucleotide phosphate in the cytosol. 3-oxoacyl-[acyl-carrier-protein] reductase (n-C12:1) (EC 1.1.1.100), encoded by fabG [b1093].
- (R)-3-hydroxy-cis-dodec-5-enoyl-[acyl-carrier protein] -> H2O + Trans-3-cis-5-dodecenoyl-[acyl-carrier protein] in the cytosol. 3-hydroxyacyl-[acyl-carrier-protein] dehydratase (n-C12:1) (EC 4.2.1.61), encoded by fabZ [b0180] or fabA [b0954].
- H+ + Nicotinamide adenine dinucleotide - reduced + Trans-3-cis-5-dodecenoyl-[acyl-carrier protein] -> Cis-dodec-5-enoyl-[acyl-carrier protein] (n-C12:1) + Nicotinamide adenine dinucleotide in the cytosol. Enoyl-[acyl-carrier-protein] reductase (NADH) (n-C12:1) (EC 1.3.1.9), encoded by fabI [b1288].
- Cis-dodec-5-enoyl-[acyl-carrier protein] (n-C12:1) + H+ + Malonyl-[acyl-carrier protein] -> 3-oxo-cis-myristol-7-eoyl-[acyl-carrier protein] + Acyl carrier protein + CO2 in the cytosol. 3-oxoacyl-[acyl-carrier-protein] synthase (n-C14:1) (EC 2.3.1.41), encoded by fabB [b2323].
- 3-oxo-cis-myristol-7-eoyl-[acyl-carrier protein] + H+ + Nicotinamide adenine dinucleotide phosphate - reduced -> (R)-3-hydroxy-cis-myristol-7-eoyl-[acyl-carrier protein] + Nicotinamide adenine dinucleotide phosphate in the cytosol. 3-oxoacyl-[acyl-carrier-protein] reductase (n-C14:1) (EC 1.1.1.100), encoded by fabG [b1093].
- (R)-3-hydroxy-cis-myristol-7-eoyl-[acyl-carrier protein] -> H2O + Trans-3-cis-7-myristoleoyl-[acyl-carrier protein] in the cytosol. 3-hydroxyacyl-[acyl-carrier-protein] dehydratase (n-C14:1) (EC 4.2.1.61), encoded by fabA [b0954] or fabZ [b0180].
- H+ + Nicotinamide adenine dinucleotide - reduced + Trans-3-cis-7-myristoleoyl-[acyl-carrier protein] -> Nicotinamide adenine dinucleotide + Cis-tetradec-7-enoyl-[acyl-carrier protein] (n-C14:1) in the cytosol. Enoyl-[acyl-carrier-protein] reductase (NADH) (n-C14:1) (EC 1.3.1.9), encoded by fabI [b1288].
- H+ + Nicotinamide adenine dinucleotide phosphate - reduced + Trans-3-cis-7-myristoleoyl-[acyl-carrier protein] -> Nicotinamide adenine dinucleotide phosphate + Cis-tetradec-7-enoyl-[acyl-carrier protein] (n-C14:1) in the cytosol. Enoyl-[acyl-carrier-protein] reductase (NADPH) (n-C14:1) (EC 1.3.1.10), encoded by fabI [b1288].
- H+ + Nicotinamide adenine dinucleotide phosphate - reduced + Trans-3-cis-5-dodecenoyl-[acyl-carrier protein] -> Cis-dodec-5-enoyl-[acyl-carrier protein] (n-C12:1) + Nicotinamide adenine dinucleotide phosphate in the cytosol. Enoyl-[acyl-carrier-protein] reductase (NADPH) (n-C12:1) (EC 1.3.1.10), encoded by fabI [b1288].
- H+ + Nicotinamide adenine dinucleotide phosphate - reduced + Trans-Oct-2-enoyl-[acyl-carrier protein] -> Nicotinamide adenine dinucleotide phosphate + Octanoyl-ACP (n-C8:0ACP) in the cytosol. Enoyl-[acyl-carrier-protein] reductase (NADPH) (n-C8:0) (EC 2.3.1.86), encoded by fabI [b1288].
- H+ + Nicotinamide adenine dinucleotide phosphate - reduced + Trans-Hex-2-enoyl-[acyl-carrier protein] -> Hexanoyl-ACP (n-C6:0ACP) + Nicotinamide adenine dinucleotide phosphate in the cytosol. Enoyl-[acyl-carrier-protein] reductase (NADPH) (n-C6:0) (EC 2.3.1.86), encoded by fabI [b1288].
- But-2-enoyl-[acyl-carrier protein] + H+ + Nicotinamide adenine dinucleotide phosphate - reduced -> Butyryl-ACP (n-C4:0ACP) + Nicotinamide adenine dinucleotide phosphate in the cytosol. Enoyl-[acyl-carrier-protein] reductase (NADPH) (n-C4:0) (EC 2.3.1.86), encoded by fabI [b1288].
- 2 D-Alanine + ATP <-> ADP + D-Alanyl-D-alanine + H+ + Phosphate in the cytosol. D-alanine-D-alanine ligase (reversible) (EC 6.3.2.4), encoded by ddlA [b0381] or ddlB [b0092].
- D-Alanyl-D-alanine + ATP + UDP-N-acetylmuramoyl-L-alanyl-D-gamma-glutamyl-meso-2,6-diaminopimelate -> ADP + H+ + Phosphate + UDP-N-acetylmuramoyl-L-alanyl-D-glutamyl-meso-2,6-diaminopimeloyl-D-alanyl-D-alanine in the cytosol. UDP-N-acetylmuramoyl-L-alanyl-D-glutamyl-meso-2,6-diaminopimeloyl-D-alanyl-D-alanine synthetase (EC 6.3.2.10), encoded by murF [b0086].
- Undecaprenyl phosphate + UDP-N-acetylmuramoyl-L-alanyl-D-glutamyl-meso-2,6-diaminopimeloyl-D-alanyl-D-alanine -> Undecaprenyl-diphospho-N-acetylmuramoyl-L-alanyl-D-glutamyl-meso-2,6-diaminopimeloyl-D-alanyl-D-alanine + UMP in the cytosol. Phospho-N-acetylmuramoyl-pentapeptide-transferase (meso-2,6-diaminopimelate) (EC 2.7.8.13), encoded by mraY [b0087].
- UDP-N-acetyl-D-glucosamine + Undecaprenyl-diphospho-N-acetylmuramoyl-L-alanyl-D-glutamyl-meso-2,6-diaminopimeloyl-D-alanyl-D-alanine -> H+ + Undecaprenyl-diphospho-N-acetylmuramoyl-(N-acetylglucosamine)-L-ala-D-glu-meso-2,6-diaminopimeloyl-D-ala-D-ala + UDP in the cytosol. UDP-N-acetylglucosamine-N-acetylmuramyl-(pentapeptide)pyrophosphoryl-undecaprenol N-acetylglucosamine transferase (EC 2.4.1.227), encoded by murG [b0090].
- Ethanolamine -> Acetaldehyde + Ammonium in the cytosol. Ethanolamine ammonia-lyase (EC 4.3.1.7), encoded by eutC [b2440] and eutB [b2441].
- ATP [cytosol] + Coenzyme A [cytosol] + Decanoate (n-C10:0) [periplasm] + H+ [periplasm] -> AMP [cytosol] + Decanoyl-CoA (n-C10:0CoA) [cytosol] + H+ [cytosol] + Diphosphate [cytosol]. Fatty-acid-CoA ligase (decanoate transport via vectoral Co-A coupling), encoded by fadD [b1805] or fadK [b1701].
- Decanoyl-CoA (n-C10:0CoA) + H2O -> Coenzyme A + Decanoate (n-C10:0) + H+ in the cytosol. Fatty-acid-CoA thioesterase (decanoate) (EC 3.1.2.2), encoded by tesB [b0452].
- ATP [cytosol] + Coenzyme A [cytosol] + Dodecanoate (n-C12:0) [periplasm] + H+ [periplasm] -> AMP [cytosol] + Dodecanoyl-CoA (n-C12:0CoA) [cytosol] + H+ [cytosol] + Diphosphate [cytosol]. Fatty-acid-CoA ligase (dodecanoate transport via vectoral Co-A coupling), encoded by fadK [b1701] or fadD [b1805].
- Dodecanoyl-CoA (n-C12:0CoA) + H2O -> Coenzyme A + Dodecanoate (n-C12:0) + H+ in the cytosol. Fatty-acid-CoA thioesterase (dodecanoate) (EC 3.1.2.2), encoded by tesB [b0452].
- ATP [cytosol] + Coenzyme A [cytosol] + H+ [periplasm] + Tetradecanoate (n-C14:0) [periplasm] -> AMP [cytosol] + H+ [cytosol] + Diphosphate [cytosol] + Tetradecanoyl-CoA (n-C14:0CoA) [cytosol]. Fatty-acid-CoA ligase (tetradecanoate transport via vectoral Co-A coupling), encoded by fadK [b1701] or fadD [b1805].
- H2O + Tetradecanoyl-CoA (n-C14:0CoA) -> Coenzyme A + H+ + Tetradecanoate (n-C14:0) in the cytosol. Fatty-acid-CoA thioesterase (tetradecanoate) (EC 3.1.2.2), encoded by tesB [b0452].
- ATP [cytosol] + Coenzyme A [cytosol] + H+ [periplasm] + Tetradecenoate (n-C14:1) [periplasm] -> AMP [cytosol] + H+ [cytosol] + Diphosphate [cytosol] + Tetradecenoyl-CoA (n-C14:1CoA) [cytosol]. Fatty-acid-CoA ligase (tetradecenoate transport via vectoral Co-A coupling), encoded by fadK [b1701] or fadD [b1805].
- H2O + Tetradecenoyl-CoA (n-C14:1CoA) -> Coenzyme A + H+ + Tetradecenoate (n-C14:1) in the cytosol. Fatty-acid-CoA thioesterase (tetradecenoate), encoded by tesB [b0452].
- ATP [cytosol] + Coenzyme A [cytosol] + H+ [periplasm] + Hexadecanoate (n-C16:0) [periplasm] -> AMP [cytosol] + H+ [cytosol] + Palmitoyl-CoA (n-C16:0CoA) [cytosol] + Diphosphate [cytosol]. Fatty-acid-CoA ligase (hexadecanoate transport via vectoral Co-A coupling), encoded by fadK [b1701] or fadD [b1805].
- H2O + Palmitoyl-CoA (n-C16:0CoA) -> Coenzyme A + H+ + Hexadecanoate (n-C16:0) in the cytosol. Fatty-acid-CoA thioesterase (hexadecanoate) (EC 3.1.2.2, 3.1.2.22), encoded by tesB [b0452].
- ATP [cytosol] + Coenzyme A [cytosol] + H+ [periplasm] + Hexadecenoate (n-C16:1) [periplasm] -> AMP [cytosol] + H+ [cytosol] + Hexadecenoyl-CoA (n-C16:1CoA) [cytosol] + Diphosphate [cytosol]. Fatty-acid-CoA ligase (hexadecenoate transport via vectoral Co-A coupling), encoded by fadD [b1805] or fadK [b1701].
- H2O + Hexadecenoyl-CoA (n-C16:1CoA) -> Coenzyme A + H+ + Hexadecenoate (n-C16:1) in the cytosol. Fatty-acid-CoA thioesterase (hexadecenoate), encoded by tesB [b0452].
- ATP [cytosol] + Coenzyme A [cytosol] + H+ [periplasm] + Octadecanoate (n-C18:0) [periplasm] -> AMP [cytosol] + H+ [cytosol] + Diphosphate [cytosol] + Stearoyl-CoA (n-C18:0CoA) [cytosol]. Fatty-acid-CoA ligase (octadecanoate transport via vectoral Co-A coupling), encoded by fadK [b1701] or fadD [b1805].
- H2O + Stearoyl-CoA (n-C18:0CoA) -> Coenzyme A + H+ + Octadecanoate (n-C18:0) in the cytosol. Fatty-acid-CoA thioesterase (octadecanoate) (EC 3.1.2.2), encoded by tesB [b0452].
- ATP [cytosol] + Coenzyme A [cytosol] + H+ [periplasm] + Octadecenoate (n-C18:1) [periplasm] -> AMP [cytosol] + H+ [cytosol] + Octadecenoyl-CoA (n-C18:1CoA) [cytosol] + Diphosphate [cytosol]. Fatty-acid-CoA ligase (octadecenoate transport via vectoral Co-A coupling), encoded by fadD [b1805] or fadK [b1701].
- H2O + Octadecenoyl-CoA (n-C18:1CoA) -> Coenzyme A + H+ + Octadecenoate (n-C18:1) in the cytosol. Fatty-acid-CoA thioesterase (octadecenoate), encoded by tesB [b0452].
- ATP [cytosol] + Coenzyme A [cytosol] + H+ [periplasm] + Hexanoate (n-C6:0) [periplasm] -> AMP [cytosol] + H+ [cytosol] + Hexanoyl-CoA (n-C6:0CoA) [cytosol] + Diphosphate [cytosol]. Fatty-acid-CoA ligase (hexanoate transport via vectoral Co-A coupling), encoded by fadD [b1805] or fadK [b1701].
- H2O + Hexanoyl-CoA (n-C6:0CoA) -> Coenzyme A + H+ + Hexanoate (n-C6:0) in the cytosol. Fatty-acid-CoA thioesterase (hexanoate), encoded by tesB [b0452].
- ATP [cytosol] + Coenzyme A [cytosol] + H+ [periplasm] + Octanoate (n-C8:0) [periplasm] -> AMP [cytosol] + H+ [cytosol] + Octanoyl-CoA (n-C8:0CoA) [cytosol] + Diphosphate [cytosol]. Fatty-acid-CoA ligase (octanoate transport via vectoral Co-A coupling), encoded by fadD [b1805] or fadK [b1701].
- H2O + Octanoyl-CoA (n-C8:0CoA) -> Coenzyme A + H+ + Octanoate (n-C8:0) in the cytosol. Fatty-acid-CoA thioesterase (octanoate), encoded by tesB [b0452].
- Acetyl-CoA + D-Glucosamine 1-phosphate -> N-Acetyl-D-glucosamine 1-phosphate + Coenzyme A + H+ in the cytosol. Glucosamine-1-phosphate N-acetyltransferase (EC 2.3.1.157, 2.3.1.4), encoded by glmU [b3730].
- N-Acetyl-D-glucosamine 1-phosphate + H+ + UTP -> Diphosphate + UDP-N-acetyl-D-glucosamine in the cytosol. UDP-N-acetylglucosamine diphosphorylase (EC 2.7.7.23), encoded by glmU [b3730].
- UDP-N-acetyl-D-glucosamine + Undecaprenyl phosphate -> UMP + Undecaprenyl diphospho N-acetyl-glucosamine in the cytosol. UDP-N-acetylglucosamine:undecaprenylphosphate N-acetylglucosamine -1-phosphate transferase, encoded by wecA [b3784].
- UDP-N-acetyl-D-mannosaminouronate + Undecaprenyl diphospho N-acetyl-glucosamine -> H+ + UDP + Undecaprenyl-diphospho-N-acetylglucosamine-N-acetylmannosaminuronate in the cytosol. UDP-N-acetyl-D-mannosaminuronic acid transferase (EC 2.4.1.180), encoded by rffM [b3794].
- DTDP-4-acetamido-4,6-dideoxy-D-galactose + Undecaprenyl-diphospho-N-acetylglucosamine-N-acetylmannosaminuronate -> DTDP + H+ + Undecaprenyl-diphospho N-acetylglucosamine-N-acetylmannosaminuronate-N-acetamido-4,6-dideoxy-D-galactose in the cytosol. DTDP-N-4-acetamido-4,6-dideoxy-D-galactose transferase (EC 2.4.1.325), encoded by wecF [b4481].
- UDP-N-acetyl-D-glucosamine <-> UDP-N-acetyl-D-mannosamine in the cytosol. UDP-N-acetylglucosamine 2-epimerase (EC 5.1.3.14), encoded by wecB [b3786].
- H2O + 2 Nicotinamide adenine dinucleotide + UDP-N-acetyl-D-mannosamine -> 3 H+ + 2 Nicotinamide adenine dinucleotide - reduced + UDP-N-acetyl-D-mannosaminouronate in the cytosol. UDP-N-acetyl-D-mannosamine oxidoreductase (EC 1.1.1.336), encoded by wecC [b3787].
- Phosphoenolpyruvate + UDP-N-acetyl-D-glucosamine -> Phosphate + UDP-N-acetyl-3-O-(1-carboxyvinyl)-D-glucosamine in the cytosol. UDP-N-acetylglucosamine 1-carboxyvinyltransferase (EC 2.5.1.7), encoded by murA [b3189].
- H+ + Nicotinamide adenine dinucleotide phosphate - reduced + UDP-N-acetyl-3-O-(1-carboxyvinyl)-D-glucosamine -> Nicotinamide adenine dinucleotide phosphate + UDP-N-acetylmuramate in the cytosol. UDP-N-acetylenolpyruvoylglucosamine reductase (EC 1.3.1.98), encoded by murB [b3972].
- L-Alanine + ATP + UDP-N-acetylmuramate -> ADP + H+ + Phosphate + UDP-N-acetylmuramoyl-L-alanine in the cytosol. UDP-N-acetylmuramoyl-L-alanine synthetase (EC 6.3.2.8), encoded by murC [b0091].
- ATP + D-Glutamate + UDP-N-acetylmuramoyl-L-alanine -> ADP + H+ + Phosphate + UDP-N-acetylmuramoyl-L-alanyl-D-glutamate in the cytosol. UDP-N-acetylmuramoyl-L-alanyl-D-glutamate synthetase (EC 6.3.2.9), encoded by murD [b0088].
- Meso-2,6-Diaminoheptanedioate + ATP + UDP-N-acetylmuramoyl-L-alanyl-D-glutamate -> ADP + H+ + Phosphate + UDP-N-acetylmuramoyl-L-alanyl-D-gamma-glutamyl-meso-2,6-diaminopimelate in the cytosol. UDP-N-acetylmuramoyl-L-alanyl-D-glutamyl-meso-2,6-diaminopimelate synthetase (EC 6.3.2.13), encoded by murE [b0085].
- DTTP + D-Glucose 1-phosphate + H+ -> DTDPglucose + Diphosphate in the cytosol. Glucose-1-phosphate thymidylyltransferase (EC 2.7.7.24), encoded by rfbA [b2039] or rffH [b3789].
- DTDPglucose -> DTDP-4-dehydro-6-deoxy-D-glucose + H2O in the cytosol. DTDPglucose 4,6-dehydratase (EC 4.2.1.46), encoded by rffG [b3788] or rfbB [b2041].
- DTDP-4-dehydro-6-deoxy-D-glucose + L-Glutamate -> 2-Oxoglutarate + DTDP-4-amino-4,6-dideoxy-D-galactose in the cytosol. DTDP-4-amino-4,6-dideoxy-D-glucose transaminase (EC 2.6.1.59), encoded by wecE [b3791].
- Acetyl-CoA + DTDP-4-amino-4,6-dideoxy-D-galactose -> Coenzyme A + DTDP-4-acetamido-4,6-dideoxy-D-galactose + H+ in the cytosol. DTDP-4-amino-4,6-dideoxy-D-glucose acetyltransferase (EC 2.3.1.210), encoded by rffC [b3790].
- DTDP-4-dehydro-6-deoxy-D-glucose -> DTDP-4-dehydro-6-deoxy-L-mannose in the cytosol. DTDP-4-dehydrorhamnose 3,5-epimerase (EC 5.1.3.13), encoded by rfbC [b2038].
- DTDP-4-dehydro-6-deoxy-L-mannose + H+ + Nicotinamide adenine dinucleotide phosphate - reduced -> DTDP-L-rhamnose + Nicotinamide adenine dinucleotide phosphate in the cytosol. DTDP-4-dehydrorhamnose reductase (EC 1.1.1.133), encoded by rfbD [b2040].
- D-Glucose 1-phosphate + H+ + UTP -> Diphosphate + UDPglucose in the cytosol. UTP-glucose-1-phosphate uridylyltransferase (irreversible) (EC 2.7.7.64, 2.7.7.9), encoded by galU [b1236].
- H2O + 2 Nicotinamide adenine dinucleotide + UDPglucose -> 3 H+ + 2 Nicotinamide adenine dinucleotide - reduced + UDP-D-glucuronate in the cytosol. UDPglucose 6-dehydrogenase (EC 1.1.1.22), encoded by ugd [b2028].
- D-Fructose 6-phosphate + L-Glutamine -> D-Glucosamine 6-phosphate + L-Glutamate in the cytosol. Glutamine-fructose-6-phosphate transaminase (EC 2.6.1.16), encoded by glmS [b3729].
- D-Glucosamine 1-phosphate <-> D-Glucosamine 6-phosphate in the cytosol. Phosphoglucosamine mutase (EC 5.4.2.10), encoded by glmM [b3176].
- D-Glutamate <-> L-Glutamate in the cytosol. Glutamate racemase (EC 5.1.1.3), encoded by murI [b3967].
- H2O + 1D-myo-Inositol 1-phosphate -> Myo-Inositol + Phosphate in the cytosol. Myo-inositol 1-phosphatase (EC 3.1.3.25), encoded by suhB [b2533].
- H2O + Undecaprenyl diphosphate -> H+ + Phosphate + Undecaprenyl phosphate in the cytosol. Undecaprenyl-diphosphatase, encoded by ybjG [b0841] or pgpB [b1278] or bacA [b3057].
- H2O + Undecaprenyl diphosphate -> H+ + Phosphate + Undecaprenyl phosphate in the periplasm. Undecaprenyl-diphosphatase (periplasm), encoded by pgpB [b1278] or bacA [b3057] or ybjG [b0841].
- UDPgalactose -> UDP-D-galacto-1,4-furanose in the cytosol. UDPgalactopyranose mutase (EC 5.4.99.9), encoded by glf [b2036].
- GDP-4-dehydro-6-deoxy-D-mannose -> GDP-4-oxo-L-fucose in the cytosol. GDP-4-dehydro-6-deoxy-D-mannose epimerase (EC 5), encoded by fcl [b2052].
- GDP-4-oxo-L-fucose + H+ + Nicotinamide adenine dinucleotide phosphate - reduced -> GDP-L-fucose + Nicotinamide adenine dinucleotide phosphate in the cytosol. GDP-4-oxo-L-fucose reductase (EC 1.1.1.271), encoded by fcl [b2052].
- GDP-D-mannose + H2O -> GDP + H+ + D-Mannose in the cytosol. GDP-mannose mannosyl hydrolase, encoded by gmm [b2051].
- GDP-D-mannose + H2O -> GMP + 2 H+ + D-Mannose 1-phosphate in the cytosol. GDP-mannose phyrophosphatase (EC 3.6.1.-, 3.6.1.21), encoded by nudK [b2467].
- GDP + H+ + D-Mannose 1-phosphate -> GDP-D-mannose + Phosphate in the cytosol. Mannose-1-phosphate guanylyltransferase (GDP) (EC 2.7.7.22), encoded by cpsB [b2049].
- GDP-D-mannose -> GDP-4-dehydro-6-deoxy-D-mannose + H2O in the cytosol. GDP-D-mannose dehydratase (EC 4.2.1.47), encoded by gmd [b2053].

Genes: fabA, fabZ, fabG, fabB, fabF, aas, acpP, wecF, wecA, rffM, ddlA, ddlB, fabI, eutC, eutB, acpH, tesB, fadD, fadK, glmU, rfbA, rffH, galU, fcl, gmm, nudK, glmS, murI, gmd, cpsB, suhB, mraY, glmM, rffC, wecE, rfbC, rfbD, rffG, rfbB, murE, wecC, wecB, murA, murG, murD, murC, murB, ybjG, pgpB, bacA, glf, ugd, murF

Subsystem: Cell Envelope Biosynthesis